Path2Models BMID000000142485: Pentose and glucuronate interconversions
Organism: Mycoplasma mycoides subsp. mycoides SC (strain Gladysdale)
2 reactions and 4 genes.
The model assigns no subsystems; reactions are grouped by the KEGG pathway of their KEGG reaction, so a group may be only a fragment of its pathway. Arrows are two-way because the pipeline did not curate directions.

- D-xylulose 5-phosphate(2-) <-> D-ribulose 5-phosphate(2-) in the intracellular. D-Ribulose-5-phosphate 3-epimerase (EC 5.1.3.1), encoded by MMS_A0335 or MMS_A0437.
- H(+) + diphosphate(3-) + UDP-D-glucose(2-) <-> H(+) + UTP (3-) + alpha-D-glucose 1-phosphate(2-) in the intracellular. UTP:alpha-D-glucose-1-phosphate uridylyltransferase (EC 2.7.7.9), encoded by MMS_A0126 or MMS_A1082.

Genes: MMS_A0335, MMS_A0437, MMS_A0126, MMS_A1082